1262761.0 (lanl/friendlyNets): Glycerolipid metabolism
Organism: Butyrivibrio sp. CAG:318
5 reactions and 6 genes.
The model file names no subsystems; reactions are grouped by the subsystem or pathway that their identifiers have in BiGG, VMH, KEGG or MetaCyc, so a group may be only a fragment of its pathway.

1. glycerol:NAD+ 2-oxidoreductase (rxn00762_c0), EC 1.1.1.6
   NAD + Glycerol ⇌ Glycerone + NADH + H+  (cytosol)
   Genes: CDC39625.1

2. ATP:glycerol 3-phosphotransferase (rxn00615_c0), EC 2.7.1.30
   ATP + Glycerol → ADP + H+ + Glycerol-3-phosphate  (cytosol)
   Genes: CDC38101.1

3. Glycerol:NAD+ oxidoreductase (rxn00763_c0), EC 1.1.1.-, 1.1.1.1, 1.1.1.21
   NAD + Glycerol ⇌ NADH + H+ + D-Glyceraldehyde  (cytosol)
   Genes: CDC35703.1

4. D-Glyceraldehyde:NAD+ oxidoreductase (rxn01286_c0), EC 1.2.1.3
   H2O + NAD + D-Glyceraldehyde → Glycerate + NADH + 2 H+  (cytosol)
   Genes: CDC39159.1 or CDC35701.1

5. propane-1,3-diol:NAD+ 1-oxidoreductase (rxn02235_c0), EC 1.1.1.202
   1,3-Propanediol + NAD ⇌ 3-Hydroxypropanal + NADH + H+  (cytosol)
   Genes: CDC39175.1

Genes: CDC39625.1, CDC38101.1, CDC35703.1, CDC39175.1, CDC39159.1, CDC35701.1